One subsystem of AGORA2 Ruminococcus bromii L2 63, a genome-scale metabolic model of Ruminococcus bromii L2 63, version 2.01: 4 reactions and 6 genes.

reaction | equation | compartment | EC | gene rule | PMID
Galactokinase | ATP + D-Galactose → ADP + D-galactopyranose 1-phosphate + H+ | cytosol | 2.7.1.6 | 657321.5.peg.577 | -
Galactose-1-Phosphate Uridylyltransferase | D-galactopyranose 1-phosphate + H+ + UTP ⇌ Diphosphate + UDP-D-galactose(2-) | cytosol | 2.7.7.10, 2.7.7.64 | 657321.5.peg.575 | -
UDPglucose 4-Epimerase | UDPglucose ⇌ UDP-D-galactose(2-) | cytosol | 5.1.3.2 | 657321.5.peg.1672 or 657321.5.peg.1997 or 657321.5.peg.576 | -
UTP-Glucose-1-Phosphate Uridylyltransferase | D-Glucose 1-phosphate + H+ + UTP ⇌ Diphosphate + UDPglucose | cytosol | 2.7.7.9 | 657321.5.peg.657 | -

Subsystem: Galactose metabolism